Water-water cycle in an organism or community that the file does not name (part 138 of 206)
Subsystem of Model Exported from COBRA Toolbox (emilpaulitz/PCM), a genome-scale metabolic model of an organism or community that the file does not name. It holds 4779 reactions and 70 genes.

3185. photosystem II (PSII_h_EXP_3805), EC 1.10.3.9
   2 H2O, water [chloroplast] + 4 H+, proton [chloroplast] + 4 Photon [chloroplast] + 2 Plastoquinone-9 [chloroplast] + 0.00847227 prot_G00024 [chloroplast] + 0.00585607 prot_G00137 [chloroplast] + 0.00852701 prot_G00232 [chloroplast] + 0.0043989 prot_G00284 [chloroplast] + 0.00411388 prot_G00503 [chloroplast] + 0.00354605 prot_G00579 [chloroplast] + 0.0105973 prot_G00800 [chloroplast] + 0.00334461 prot_G00816 [chloroplast] + 0.00747528 prot_G01199 [chloroplast] + 0.0118793 prot_G01575 [chloroplast] + 0.0033811 prot_G01684 [chloroplast] + 0.0266649 prot_G01698 [chloroplast] + 0.0167511 prot_G01767 [chloroplast] + 0.0144323 prot_P56761 [chloroplast] + 0.00342562 prot_P56779 [chloroplast] + 0.00150243 prot_P56781 [chloroplast] + 0.0025454 prot_P56782 [chloroplast] + 0.00239724 prot_P56790 [chloroplast] + 0.00163125 prot_P60129 [chloroplast] + 0.00139477 prot_P61839 [chloroplast] + 0.00161446 prot_P62095 [chloroplast] + 0.00152104 prot_P62100 [chloroplast] + 0.00138054 prot_P62109 [chloroplast] + 0.00172321 prot_P62113 [chloroplast] -> O2, oxygen [chloroplast] + 4 H+, proton [thylakoidLumen] + 2 Plastoquinol-9 [chloroplast]
   Genes: ATTanz_1_CG10110 and ATTanz_1_CG10540 and ATTanz_1_CG11350 and ATTanz_1_CG11570 and ATTanz_1_1G15490 and ATTanz_1_1G42390 and ATTanz_1_1G59910 and ATTanz_1_1G70640 and ATTanz_1_2G14190 and ATTanz_1_2G29960 and ATTanz_1_3G30260 and ATTanz_1_3G46540 and ATTanz_1_4G14150 and AtCg00070 and AtCg00080 and AtCg00220 and AtCg00270 and AtCg00300 and AtCg00550 and AtCg00560 and AtCg00570 and AtCg00580 and AtCg00690 and AtCg00700

3186. photosystem II (PSII_h_EXP_3806), EC 1.10.3.9
   2 H2O, water [chloroplast] + 4 H+, proton [chloroplast] + 4 Photon [chloroplast] + 2 Plastoquinone-9 [chloroplast] + 0.00847227 prot_G00024 [chloroplast] + 0.00585607 prot_G00137 [chloroplast] + 0.00852701 prot_G00232 [chloroplast] + 0.0043989 prot_G00284 [chloroplast] + 0.00411388 prot_G00503 [chloroplast] + 0.00354605 prot_G00579 [chloroplast] + 0.0105973 prot_G00800 [chloroplast] + 0.00334461 prot_G00816 [chloroplast] + 0.00747528 prot_G01199 [chloroplast] + 0.0106965 prot_G01588 [chloroplast] + 0.0033811 prot_G01664 [chloroplast] + 0.0266649 prot_G01696 [chloroplast] + 0.0167511 prot_G01767 [chloroplast] + 0.0144323 prot_P56761 [chloroplast] + 0.00342562 prot_P56779 [chloroplast] + 0.00150243 prot_P56781 [chloroplast] + 0.0025454 prot_P56782 [chloroplast] + 0.00239724 prot_P56790 [chloroplast] + 0.00163125 prot_P60129 [chloroplast] + 0.00139477 prot_P61839 [chloroplast] + 0.00161446 prot_P62095 [chloroplast] + 0.00152104 prot_P62100 [chloroplast] + 0.00138054 prot_P62109 [chloroplast] + 0.00172321 prot_P62113 [chloroplast] -> O2, oxygen [chloroplast] + 4 H+, proton [thylakoidLumen] + 2 Plastoquinol-9 [chloroplast]
   Genes: ATTanz_1_CG10360 and ATTanz_1_CG10590 and ATTanz_1_CG11260 and ATTanz_1_CG11350 and ATTanz_1_1G15490 and ATTanz_1_1G42390 and ATTanz_1_1G59910 and ATTanz_1_1G70640 and ATTanz_1_2G14190 and ATTanz_1_2G29960 and ATTanz_1_3G30260 and ATTanz_1_3G46540 and ATTanz_1_4G14150 and AtCg00070 and AtCg00080 and AtCg00220 and AtCg00270 and AtCg00300 and AtCg00550 and AtCg00560 and AtCg00570 and AtCg00580 and AtCg00690 and AtCg00700

3187. photosystem II (PSII_h_EXP_3807), EC 1.10.3.9
   2 H2O, water [chloroplast] + 4 H+, proton [chloroplast] + 4 Photon [chloroplast] + 2 Plastoquinone-9 [chloroplast] + 0.00847227 prot_G00024 [chloroplast] + 0.00585607 prot_G00137 [chloroplast] + 0.00852701 prot_G00232 [chloroplast] + 0.0043989 prot_G00284 [chloroplast] + 0.00411388 prot_G00503 [chloroplast] + 0.00354605 prot_G00579 [chloroplast] + 0.0105973 prot_G00800 [chloroplast] + 0.00334461 prot_G00816 [chloroplast] + 0.00747528 prot_G01199 [chloroplast] + 0.0106965 prot_G01588 [chloroplast] + 0.0170967 prot_G01673 [chloroplast] + 0.0266649 prot_G01696 [chloroplast] + 0.0033811 prot_G01765 [chloroplast] + 0.0144323 prot_P56761 [chloroplast] + 0.00342562 prot_P56779 [chloroplast] + 0.00150243 prot_P56781 [chloroplast] + 0.0025454 prot_P56782 [chloroplast] + 0.00239724 prot_P56790 [chloroplast] + 0.00163125 prot_P60129 [chloroplast] + 0.00139477 prot_P61839 [chloroplast] + 0.00161446 prot_P62095 [chloroplast] + 0.00152104 prot_P62100 [chloroplast] + 0.00138054 prot_P62109 [chloroplast] + 0.00172321 prot_P62113 [chloroplast] -> O2, oxygen [chloroplast] + 4 H+, proton [thylakoidLumen] + 2 Plastoquinol-9 [chloroplast]
   Genes: ATTanz_1_CG10360 and ATTanz_1_CG10590 and ATTanz_1_CG11250 and ATTanz_1_CG11360 and ATTanz_1_1G15490 and ATTanz_1_1G42390 and ATTanz_1_1G59910 and ATTanz_1_1G70640 and ATTanz_1_2G14190 and ATTanz_1_2G29960 and ATTanz_1_3G30260 and ATTanz_1_3G46540 and ATTanz_1_4G14150 and AtCg00070 and AtCg00080 and AtCg00220 and AtCg00270 and AtCg00300 and AtCg00550 and AtCg00560 and AtCg00570 and AtCg00580 and AtCg00690 and AtCg00700

3188. photosystem II (PSII_h_EXP_3808), EC 1.10.3.9
   2 H2O, water [chloroplast] + 4 H+, proton [chloroplast] + 4 Photon [chloroplast] + 2 Plastoquinone-9 [chloroplast] + 0.00847227 prot_G00024 [chloroplast] + 0.00585607 prot_G00137 [chloroplast] + 0.00852701 prot_G00232 [chloroplast] + 0.0043989 prot_G00284 [chloroplast] + 0.00411388 prot_G00503 [chloroplast] + 0.00354605 prot_G00579 [chloroplast] + 0.0105973 prot_G00800 [chloroplast] + 0.00334461 prot_G00816 [chloroplast] + 0.00747528 prot_G01199 [chloroplast] + 0.0106965 prot_G01588 [chloroplast] + 0.0266649 prot_G01696 [chloroplast] + 0.0170967 prot_G01731 [chloroplast] + 0.0033811 prot_G01740 [chloroplast] + 0.0144323 prot_P56761 [chloroplast] + 0.00342562 prot_P56779 [chloroplast] + 0.00150243 prot_P56781 [chloroplast] + 0.0025454 prot_P56782 [chloroplast] + 0.00239724 prot_P56790 [chloroplast] + 0.00163125 prot_P60129 [chloroplast] + 0.00139477 prot_P61839 [chloroplast] + 0.00161446 prot_P62095 [chloroplast] + 0.00152104 prot_P62100 [chloroplast] + 0.00138054 prot_P62109 [chloroplast] + 0.00172321 prot_P62113 [chloroplast] -> O2, oxygen [chloroplast] + 4 H+, proton [thylakoidLumen] + 2 Plastoquinol-9 [chloroplast]
   Genes: ATTanz_1_CG10360 and ATTanz_1_CG10590 and ATTanz_1_CG11160 and ATTanz_1_CG11450 and ATTanz_1_1G15490 and ATTanz_1_1G42390 and ATTanz_1_1G59910 and ATTanz_1_1G70640 and ATTanz_1_2G14190 and ATTanz_1_2G29960 and ATTanz_1_3G30260 and ATTanz_1_3G46540 and ATTanz_1_4G14150 and AtCg00070 and AtCg00080 and AtCg00220 and AtCg00270 and AtCg00300 and AtCg00550 and AtCg00560 and AtCg00570 and AtCg00580 and AtCg00690 and AtCg00700

3189. photosystem II (PSII_h_EXP_3809), EC 1.10.3.9
   2 H2O, water [chloroplast] + 4 H+, proton [chloroplast] + 4 Photon [chloroplast] + 2 Plastoquinone-9 [chloroplast] + 0.00847227 prot_G00024 [chloroplast] + 0.00585607 prot_G00137 [chloroplast] + 0.00852701 prot_G00232 [chloroplast] + 0.0043989 prot_G00284 [chloroplast] + 0.00411388 prot_G00503 [chloroplast] + 0.00354605 prot_G00579 [chloroplast] + 0.0105973 prot_G00800 [chloroplast] + 0.00334461 prot_G00816 [chloroplast] + 0.00747528 prot_G01199 [chloroplast] + 0.0106965 prot_G01588 [chloroplast] + 0.0266649 prot_G01696 [chloroplast] + 0.0170967 prot_G01717 [chloroplast] + 0.0033811 prot_G01722 [chloroplast] + 0.0144323 prot_P56761 [chloroplast] + 0.00342562 prot_P56779 [chloroplast] + 0.00150243 prot_P56781 [chloroplast] + 0.0025454 prot_P56782 [chloroplast] + 0.00239724 prot_P56790 [chloroplast] + 0.00163125 prot_P60129 [chloroplast] + 0.00139477 prot_P61839 [chloroplast] + 0.00161446 prot_P62095 [chloroplast] + 0.00152104 prot_P62100 [chloroplast] + 0.00138054 prot_P62109 [chloroplast] + 0.00172321 prot_P62113 [chloroplast] -> O2, oxygen [chloroplast] + 4 H+, proton [thylakoidLumen] + 2 Plastoquinol-9 [chloroplast]
   Genes: ATTanz_1_CG10360 and ATTanz_1_CG10590 and ATTanz_1_CG11150 and ATTanz_1_CG11460 and ATTanz_1_1G15490 and ATTanz_1_1G42390 and ATTanz_1_1G59910 and ATTanz_1_1G70640 and ATTanz_1_2G14190 and ATTanz_1_2G29960 and ATTanz_1_3G30260 and ATTanz_1_3G46540 and ATTanz_1_4G14150 and AtCg00070 and AtCg00080 and AtCg00220 and AtCg00270 and AtCg00300 and AtCg00550 and AtCg00560 and AtCg00570 and AtCg00580 and AtCg00690 and AtCg00700

3190. photosystem II (PSII_h_EXP_381), EC 1.10.3.9
   2 H2O, water [chloroplast] + 4 H+, proton [chloroplast] + 4 Photon [chloroplast] + 2 Plastoquinone-9 [chloroplast] + 0.00847227 prot_G00024 [chloroplast] + 0.00585607 prot_G00137 [chloroplast] + 0.00852701 prot_G00232 [chloroplast] + 0.0043989 prot_G00284 [chloroplast] + 0.00411388 prot_G00503 [chloroplast] + 0.00354605 prot_G00579 [chloroplast] + 0.00334461 prot_G00816 [chloroplast] + 0.00721216 prot_G01079 [chloroplast] + 0.0106338 prot_G01365 [chloroplast] + 0.0266649 prot_G01619 [chloroplast] + 0.0033811 prot_G01684 [chloroplast] + 0.0118793 prot_G01706 [chloroplast] + 0.0170967 prot_G01717 [chloroplast] + 0.0144323 prot_P56761 [chloroplast] + 0.00342562 prot_P56779 [chloroplast] + 0.00150243 prot_P56781 [chloroplast] + 0.0025454 prot_P56782 [chloroplast] + 0.00239724 prot_P56790 [chloroplast] + 0.00163125 prot_P60129 [chloroplast] + 0.00139477 prot_P61839 [chloroplast] + 0.00161446 prot_P62095 [chloroplast] + 0.00152104 prot_P62100 [chloroplast] + 0.00138054 prot_P62109 [chloroplast] + 0.00172321 prot_P62113 [chloroplast] -> O2, oxygen [chloroplast] + 4 H+, proton [thylakoidLumen] + 2 Plastoquinol-9 [chloroplast]
   Genes: ATTanz_1_CG10190 and ATTanz_1_CG10500 and ATTanz_1_CG11150 and ATTanz_1_CG11570 and ATTanz_1_1G15490 and ATTanz_1_1G42390 and ATTanz_1_1G59910 and ATTanz_1_1G70640 and ATTanz_1_2G14190 and ATTanz_1_2G29960 and ATTanz_1_3G30260 and ATTanz_1_4G28350 and ATTanz_1_5G66040 and AtCg00070 and AtCg00080 and AtCg00220 and AtCg00270 and AtCg00300 and AtCg00550 and AtCg00560 and AtCg00570 and AtCg00580 and AtCg00690 and AtCg00700

3191. photosystem II (PSII_h_EXP_3810), EC 1.10.3.9
   2 H2O, water [chloroplast] + 4 H+, proton [chloroplast] + 4 Photon [chloroplast] + 2 Plastoquinone-9 [chloroplast] + 0.00847227 prot_G00024 [chloroplast] + 0.00585607 prot_G00137 [chloroplast] + 0.00852701 prot_G00232 [chloroplast] + 0.0043989 prot_G00284 [chloroplast] + 0.00411388 prot_G00503 [chloroplast] + 0.00354605 prot_G00579 [chloroplast] + 0.0105973 prot_G00800 [chloroplast] + 0.00334461 prot_G00816 [chloroplast] + 0.00747528 prot_G01199 [chloroplast] + 0.0118793 prot_G01589 [chloroplast] + 0.0033811 prot_G01684 [chloroplast] + 0.0266649 prot_G01698 [chloroplast] + 0.0170967 prot_G01717 [chloroplast] + 0.0144323 prot_P56761 [chloroplast] + 0.00342562 prot_P56779 [chloroplast] + 0.00150243 prot_P56781 [chloroplast] + 0.0025454 prot_P56782 [chloroplast] + 0.00239724 prot_P56790 [chloroplast] + 0.00163125 prot_P60129 [chloroplast] + 0.00139477 prot_P61839 [chloroplast] + 0.00161446 prot_P62095 [chloroplast] + 0.00152104 prot_P62100 [chloroplast] + 0.00138054 prot_P62109 [chloroplast] + 0.00172321 prot_P62113 [chloroplast] -> O2, oxygen [chloroplast] + 4 H+, proton [thylakoidLumen] + 2 Plastoquinol-9 [chloroplast]
   Genes: ATTanz_1_CG10300 and ATTanz_1_CG10540 and ATTanz_1_CG11150 and ATTanz_1_CG11570 and ATTanz_1_1G15490 and ATTanz_1_1G42390 and ATTanz_1_1G59910 and ATTanz_1_1G70640 and ATTanz_1_2G14190 and ATTanz_1_2G29960 and ATTanz_1_3G30260 and ATTanz_1_3G46540 and ATTanz_1_4G14150 and AtCg00070 and AtCg00080 and AtCg00220 and AtCg00270 and AtCg00300 and AtCg00550 and AtCg00560 and AtCg00570 and AtCg00580 and AtCg00690 and AtCg00700

3192. photosystem II (PSII_h_EXP_3811), EC 1.10.3.9
   2 H2O, water [chloroplast] + 4 H+, proton [chloroplast] + 4 Photon [chloroplast] + 2 Plastoquinone-9 [chloroplast] + 0.00847227 prot_G00024 [chloroplast] + 0.00585607 prot_G00137 [chloroplast] + 0.00852701 prot_G00232 [chloroplast] + 0.0043989 prot_G00284 [chloroplast] + 0.00411388 prot_G00503 [chloroplast] + 0.00354605 prot_G00579 [chloroplast] + 0.0105973 prot_G00800 [chloroplast] + 0.00334461 prot_G00816 [chloroplast] + 0.00747528 prot_G01199 [chloroplast] + 0.0118793 prot_G01575 [chloroplast] + 0.0266649 prot_G01698 [chloroplast] + 0.0033811 prot_G01722 [chloroplast] + 0.0170967 prot_G01731 [chloroplast] + 0.0144323 prot_P56761 [chloroplast] + 0.00342562 prot_P56779 [chloroplast] + 0.00150243 prot_P56781 [chloroplast] + 0.0025454 prot_P56782 [chloroplast] + 0.00239724 prot_P56790 [chloroplast] + 0.00163125 prot_P60129 [chloroplast] + 0.00139477 prot_P61839 [chloroplast] + 0.00161446 prot_P62095 [chloroplast] + 0.00152104 prot_P62100 [chloroplast] + 0.00138054 prot_P62109 [chloroplast] + 0.00172321 prot_P62113 [chloroplast] -> O2, oxygen [chloroplast] + 4 H+, proton [thylakoidLumen] + 2 Plastoquinol-9 [chloroplast]
   Genes: ATTanz_1_CG10110 and ATTanz_1_CG10540 and ATTanz_1_CG11450 and ATTanz_1_CG11460 and ATTanz_1_1G15490 and ATTanz_1_1G42390 and ATTanz_1_1G59910 and ATTanz_1_1G70640 and ATTanz_1_2G14190 and ATTanz_1_2G29960 and ATTanz_1_3G30260 and ATTanz_1_3G46540 and ATTanz_1_4G14150 and AtCg00070 and AtCg00080 and AtCg00220 and AtCg00270 and AtCg00300 and AtCg00550 and AtCg00560 and AtCg00570 and AtCg00580 and AtCg00690 and AtCg00700

3193. photosystem II (PSII_h_EXP_3812), EC 1.10.3.9
   2 H2O, water [chloroplast] + 4 H+, proton [chloroplast] + 4 Photon [chloroplast] + 2 Plastoquinone-9 [chloroplast] + 0.00847227 prot_G00024 [chloroplast] + 0.00585607 prot_G00137 [chloroplast] + 0.00852701 prot_G00232 [chloroplast] + 0.0043989 prot_G00284 [chloroplast] + 0.00411388 prot_G00503 [chloroplast] + 0.00354605 prot_G00579 [chloroplast] + 0.0105973 prot_G00800 [chloroplast] + 0.00334461 prot_G00816 [chloroplast] + 0.00747528 prot_G01199 [chloroplast] + 0.0118793 prot_G01575 [chloroplast] + 0.0033811 prot_G01684 [chloroplast] + 0.0170967 prot_G01731 [chloroplast] + 0.014829 prot_G01779 [chloroplast] + 0.0144323 prot_P56761 [chloroplast] + 0.00342562 prot_P56779 [chloroplast] + 0.00150243 prot_P56781 [chloroplast] + 0.0025454 prot_P56782 [chloroplast] + 0.00239724 prot_P56790 [chloroplast] + 0.00163125 prot_P60129 [chloroplast] + 0.00139477 prot_P61839 [chloroplast] + 0.00161446 prot_P62095 [chloroplast] + 0.00152104 prot_P62100 [chloroplast] + 0.00138054 prot_P62109 [chloroplast] + 0.00172321 prot_P62113 [chloroplast] -> O2, oxygen [chloroplast] + 4 H+, proton [thylakoidLumen] + 2 Plastoquinol-9 [chloroplast]
   Genes: ATTanz_1_CG10110 and ATTanz_1_CG10430 and ATTanz_1_CG11450 and ATTanz_1_CG11570 and ATTanz_1_1G15490 and ATTanz_1_1G42390 and ATTanz_1_1G59910 and ATTanz_1_1G70640 and ATTanz_1_2G14190 and ATTanz_1_2G29960 and ATTanz_1_3G30260 and ATTanz_1_3G46540 and ATTanz_1_4G14150 and AtCg00070 and AtCg00080 and AtCg00220 and AtCg00270 and AtCg00300 and AtCg00550 and AtCg00560 and AtCg00570 and AtCg00580 and AtCg00690 and AtCg00700

3194. photosystem II (PSII_h_EXP_3813), EC 1.10.3.9
   2 H2O, water [chloroplast] + 4 H+, proton [chloroplast] + 4 Photon [chloroplast] + 2 Plastoquinone-9 [chloroplast] + 0.00847227 prot_G00024 [chloroplast] + 0.00585607 prot_G00137 [chloroplast] + 0.00852701 prot_G00232 [chloroplast] + 0.0043989 prot_G00284 [chloroplast] + 0.00411388 prot_G00503 [chloroplast] + 0.00354605 prot_G00579 [chloroplast] + 0.0105973 prot_G00800 [chloroplast] + 0.00334461 prot_G00816 [chloroplast] + 0.00747528 prot_G01199 [chloroplast] + 0.0266649 prot_G01619 [chloroplast] + 0.0033811 prot_G01684 [chloroplast] + 0.0118793 prot_G01726 [chloroplast] + 0.0170967 prot_G01731 [chloroplast] + 0.0144323 prot_P56761 [chloroplast] + 0.00342562 prot_P56779 [chloroplast] + 0.00150243 prot_P56781 [chloroplast] + 0.0025454 prot_P56782 [chloroplast] + 0.00239724 prot_P56790 [chloroplast] + 0.00163125 prot_P60129 [chloroplast] + 0.00139477 prot_P61839 [chloroplast] + 0.00161446 prot_P62095 [chloroplast] + 0.00152104 prot_P62100 [chloroplast] + 0.00138054 prot_P62109 [chloroplast] + 0.00172321 prot_P62113 [chloroplast] -> O2, oxygen [chloroplast] + 4 H+, proton [thylakoidLumen] + 2 Plastoquinol-9 [chloroplast]
   Genes: ATTanz_1_CG10040 and ATTanz_1_CG10500 and ATTanz_1_CG11450 and ATTanz_1_CG11570 and ATTanz_1_1G15490 and ATTanz_1_1G42390 and ATTanz_1_1G59910 and ATTanz_1_1G70640 and ATTanz_1_2G14190 and ATTanz_1_2G29960 and ATTanz_1_3G30260 and ATTanz_1_3G46540 and ATTanz_1_4G14150 and AtCg00070 and AtCg00080 and AtCg00220 and AtCg00270 and AtCg00300 and AtCg00550 and AtCg00560 and AtCg00570 and AtCg00580 and AtCg00690 and AtCg00700

3195. photosystem II (PSII_h_EXP_3814), EC 1.10.3.9
   2 H2O, water [chloroplast] + 4 H+, proton [chloroplast] + 4 Photon [chloroplast] + 2 Plastoquinone-9 [chloroplast] + 0.00847227 prot_G00024 [chloroplast] + 0.00585607 prot_G00137 [chloroplast] + 0.00852701 prot_G00232 [chloroplast] + 0.0043989 prot_G00284 [chloroplast] + 0.00411388 prot_G00503 [chloroplast] + 0.00354605 prot_G00579 [chloroplast] + 0.0105973 prot_G00800 [chloroplast] + 0.00334461 prot_G00816 [chloroplast] + 0.00747528 prot_G01199 [chloroplast] + 0.0106965 prot_G01588 [chloroplast] + 0.0170967 prot_G01601 [chloroplast] + 0.0033811 prot_G01684 [chloroplast] + 0.0266649 prot_G01696 [chloroplast] + 0.0144323 prot_P56761 [chloroplast] + 0.00342562 prot_P56779 [chloroplast] + 0.00150243 prot_P56781 [chloroplast] + 0.0025454 prot_P56782 [chloroplast] + 0.00239724 prot_P56790 [chloroplast] + 0.00163125 prot_P60129 [chloroplast] + 0.00139477 prot_P61839 [chloroplast] + 0.00161446 prot_P62095 [chloroplast] + 0.00152104 prot_P62100 [chloroplast] + 0.00138054 prot_P62109 [chloroplast] + 0.00172321 prot_P62113 [chloroplast] -> O2, oxygen [chloroplast] + 4 H+, proton [thylakoidLumen] + 2 Plastoquinol-9 [chloroplast]
   Genes: ATTanz_1_CG10360 and ATTanz_1_CG10590 and ATTanz_1_CG11030 and ATTanz_1_CG11570 and ATTanz_1_1G15490 and ATTanz_1_1G42390 and ATTanz_1_1G59910 and ATTanz_1_1G70640 and ATTanz_1_2G14190 and ATTanz_1_2G29960 and ATTanz_1_3G30260 and ATTanz_1_3G46540 and ATTanz_1_4G14150 and AtCg00070 and AtCg00080 and AtCg00220 and AtCg00270 and AtCg00300 and AtCg00550 and AtCg00560 and AtCg00570 and AtCg00580 and AtCg00690 and AtCg00700

3196. photosystem II (PSII_h_EXP_3815), EC 1.10.3.9
   2 H2O, water [chloroplast] + 4 H+, proton [chloroplast] + 4 Photon [chloroplast] + 2 Plastoquinone-9 [chloroplast] + 0.00847227 prot_G00024 [chloroplast] + 0.00585607 prot_G00137 [chloroplast] + 0.00852701 prot_G00232 [chloroplast] + 0.0043989 prot_G00284 [chloroplast] + 0.00411388 prot_G00503 [chloroplast] + 0.00354605 prot_G00579 [chloroplast] + 0.0105973 prot_G00800 [chloroplast] + 0.00334461 prot_G00816 [chloroplast] + 0.00747528 prot_G01199 [chloroplast] + 0.0118793 prot_G01589 [chloroplast] + 0.0266649 prot_G01698 [chloroplast] + 0.0033811 prot_G01765 [chloroplast] + 0.0167511 prot_G01767 [chloroplast] + 0.0144323 prot_P56761 [chloroplast] + 0.00342562 prot_P56779 [chloroplast] + 0.00150243 prot_P56781 [chloroplast] + 0.0025454 prot_P56782 [chloroplast] + 0.00239724 prot_P56790 [chloroplast] + 0.00163125 prot_P60129 [chloroplast] + 0.00139477 prot_P61839 [chloroplast] + 0.00161446 prot_P62095 [chloroplast] + 0.00152104 prot_P62100 [chloroplast] + 0.00138054 prot_P62109 [chloroplast] + 0.00172321 prot_P62113 [chloroplast] -> O2, oxygen [chloroplast] + 4 H+, proton [thylakoidLumen] + 2 Plastoquinol-9 [chloroplast]
   Genes: ATTanz_1_CG10300 and ATTanz_1_CG10540 and ATTanz_1_CG11350 and ATTanz_1_CG11360 and ATTanz_1_1G15490 and ATTanz_1_1G42390 and ATTanz_1_1G59910 and ATTanz_1_1G70640 and ATTanz_1_2G14190 and ATTanz_1_2G29960 and ATTanz_1_3G30260 and ATTanz_1_3G46540 and ATTanz_1_4G14150 and AtCg00070 and AtCg00080 and AtCg00220 and AtCg00270 and AtCg00300 and AtCg00550 and AtCg00560 and AtCg00570 and AtCg00580 and AtCg00690 and AtCg00700

3197. photosystem II (PSII_h_EXP_3816), EC 1.10.3.9
   2 H2O, water [chloroplast] + 4 H+, proton [chloroplast] + 4 Photon [chloroplast] + 2 Plastoquinone-9 [chloroplast] + 0.00847227 prot_G00024 [chloroplast] + 0.00585607 prot_G00137 [chloroplast] + 0.00852701 prot_G00232 [chloroplast] + 0.0043989 prot_G00284 [chloroplast] + 0.00411388 prot_G00503 [chloroplast] + 0.00354605 prot_G00579 [chloroplast] + 0.0105973 prot_G00800 [chloroplast] + 0.00334461 prot_G00816 [chloroplast] + 0.00747528 prot_G01199 [chloroplast] + 0.0118793 prot_G01589 [chloroplast] + 0.0033811 prot_G01664 [chloroplast] + 0.0266649 prot_G01698 [chloroplast] + 0.0170967 prot_G01731 [chloroplast] + 0.0144323 prot_P56761 [chloroplast] + 0.00342562 prot_P56779 [chloroplast] + 0.00150243 prot_P56781 [chloroplast] + 0.0025454 prot_P56782 [chloroplast] + 0.00239724 prot_P56790 [chloroplast] + 0.00163125 prot_P60129 [chloroplast] + 0.00139477 prot_P61839 [chloroplast] + 0.00161446 prot_P62095 [chloroplast] + 0.00152104 prot_P62100 [chloroplast] + 0.00138054 prot_P62109 [chloroplast] + 0.00172321 prot_P62113 [chloroplast] -> O2, oxygen [chloroplast] + 4 H+, proton [thylakoidLumen] + 2 Plastoquinol-9 [chloroplast]
   Genes: ATTanz_1_CG10300 and ATTanz_1_CG10540 and ATTanz_1_CG11260 and ATTanz_1_CG11450 and ATTanz_1_1G15490 and ATTanz_1_1G42390 and ATTanz_1_1G59910 and ATTanz_1_1G70640 and ATTanz_1_2G14190 and ATTanz_1_2G29960 and ATTanz_1_3G30260 and ATTanz_1_3G46540 and ATTanz_1_4G14150 and AtCg00070 and AtCg00080 and AtCg00220 and AtCg00270 and AtCg00300 and AtCg00550 and AtCg00560 and AtCg00570 and AtCg00580 and AtCg00690 and AtCg00700

3198. photosystem II (PSII_h_EXP_3817), EC 1.10.3.9
   2 H2O, water [chloroplast] + 4 H+, proton [chloroplast] + 4 Photon [chloroplast] + 2 Plastoquinone-9 [chloroplast] + 0.00847227 prot_G00024 [chloroplast] + 0.00585607 prot_G00137 [chloroplast] + 0.00852701 prot_G00232 [chloroplast] + 0.0043989 prot_G00284 [chloroplast] + 0.00411388 prot_G00503 [chloroplast] + 0.00354605 prot_G00579 [chloroplast] + 0.0105973 prot_G00800 [chloroplast] + 0.00334461 prot_G00816 [chloroplast] + 0.00747528 prot_G01199 [chloroplast] + 0.0118793 prot_G01589 [chloroplast] + 0.0170967 prot_G01673 [chloroplast] + 0.0266649 prot_G01698 [chloroplast] + 0.0033811 prot_G01722 [chloroplast] + 0.0144323 prot_P56761 [chloroplast] + 0.00342562 prot_P56779 [chloroplast] + 0.00150243 prot_P56781 [chloroplast] + 0.0025454 prot_P56782 [chloroplast] + 0.00239724 prot_P56790 [chloroplast] + 0.00163125 prot_P60129 [chloroplast] + 0.00139477 prot_P61839 [chloroplast] + 0.00161446 prot_P62095 [chloroplast] + 0.00152104 prot_P62100 [chloroplast] + 0.00138054 prot_P62109 [chloroplast] + 0.00172321 prot_P62113 [chloroplast] -> O2, oxygen [chloroplast] + 4 H+, proton [thylakoidLumen] + 2 Plastoquinol-9 [chloroplast]
   Genes: ATTanz_1_CG10300 and ATTanz_1_CG10540 and ATTanz_1_CG11250 and ATTanz_1_CG11460 and ATTanz_1_1G15490 and ATTanz_1_1G42390 and ATTanz_1_1G59910 and ATTanz_1_1G70640 and ATTanz_1_2G14190 and ATTanz_1_2G29960 and ATTanz_1_3G30260 and ATTanz_1_3G46540 and ATTanz_1_4G14150 and AtCg00070 and AtCg00080 and AtCg00220 and AtCg00270 and AtCg00300 and AtCg00550 and AtCg00560 and AtCg00570 and AtCg00580 and AtCg00690 and AtCg00700

3199. photosystem II (PSII_h_EXP_3818), EC 1.10.3.9
   2 H2O, water [chloroplast] + 4 H+, proton [chloroplast] + 4 Photon [chloroplast] + 2 Plastoquinone-9 [chloroplast] + 0.00847227 prot_G00024 [chloroplast] + 0.00585607 prot_G00137 [chloroplast] + 0.00852701 prot_G00232 [chloroplast] + 0.0043989 prot_G00284 [chloroplast] + 0.00411388 prot_G00503 [chloroplast] + 0.00354605 prot_G00579 [chloroplast] + 0.0105973 prot_G00800 [chloroplast] + 0.00334461 prot_G00816 [chloroplast] + 0.00747528 prot_G01199 [chloroplast] + 0.0118793 prot_G01589 [chloroplast] + 0.0170967 prot_G01673 [chloroplast] + 0.0033811 prot_G01684 [chloroplast] + 0.014829 prot_G01779 [chloroplast] + 0.0144323 prot_P56761 [chloroplast] + 0.00342562 prot_P56779 [chloroplast] + 0.00150243 prot_P56781 [chloroplast] + 0.0025454 prot_P56782 [chloroplast] + 0.00239724 prot_P56790 [chloroplast] + 0.00163125 prot_P60129 [chloroplast] + 0.00139477 prot_P61839 [chloroplast] + 0.00161446 prot_P62095 [chloroplast] + 0.00152104 prot_P62100 [chloroplast] + 0.00138054 prot_P62109 [chloroplast] + 0.00172321 prot_P62113 [chloroplast] -> O2, oxygen [chloroplast] + 4 H+, proton [thylakoidLumen] + 2 Plastoquinol-9 [chloroplast]
   Genes: ATTanz_1_CG10300 and ATTanz_1_CG10430 and ATTanz_1_CG11250 and ATTanz_1_CG11570 and ATTanz_1_1G15490 and ATTanz_1_1G42390 and ATTanz_1_1G59910 and ATTanz_1_1G70640 and ATTanz_1_2G14190 and ATTanz_1_2G29960 and ATTanz_1_3G30260 and ATTanz_1_3G46540 and ATTanz_1_4G14150 and AtCg00070 and AtCg00080 and AtCg00220 and AtCg00270 and AtCg00300 and AtCg00550 and AtCg00560 and AtCg00570 and AtCg00580 and AtCg00690 and AtCg00700

3200. photosystem II (PSII_h_EXP_3819), EC 1.10.3.9
   2 H2O, water [chloroplast] + 4 H+, proton [chloroplast] + 4 Photon [chloroplast] + 2 Plastoquinone-9 [chloroplast] + 0.00847227 prot_G00024 [chloroplast] + 0.00585607 prot_G00137 [chloroplast] + 0.00852701 prot_G00232 [chloroplast] + 0.0043989 prot_G00284 [chloroplast] + 0.00411388 prot_G00503 [chloroplast] + 0.00354605 prot_G00579 [chloroplast] + 0.0105973 prot_G00800 [chloroplast] + 0.00334461 prot_G00816 [chloroplast] + 0.00747528 prot_G01199 [chloroplast] + 0.0170967 prot_G01673 [chloroplast] + 0.0033811 prot_G01684 [chloroplast] + 0.0266649 prot_G01698 [chloroplast] + 0.0118793 prot_G01706 [chloroplast] + 0.0144323 prot_P56761 [chloroplast] + 0.00342562 prot_P56779 [chloroplast] + 0.00150243 prot_P56781 [chloroplast] + 0.0025454 prot_P56782 [chloroplast] + 0.00239724 prot_P56790 [chloroplast] + 0.00163125 prot_P60129 [chloroplast] + 0.00139477 prot_P61839 [chloroplast] + 0.00161446 prot_P62095 [chloroplast] + 0.00152104 prot_P62100 [chloroplast] + 0.00138054 prot_P62109 [chloroplast] + 0.00172321 prot_P62113 [chloroplast] -> O2, oxygen [chloroplast] + 4 H+, proton [thylakoidLumen] + 2 Plastoquinol-9 [chloroplast]
   Genes: ATTanz_1_CG10190 and ATTanz_1_CG10540 and ATTanz_1_CG11250 and ATTanz_1_CG11570 and ATTanz_1_1G15490 and ATTanz_1_1G42390 and ATTanz_1_1G59910 and ATTanz_1_1G70640 and ATTanz_1_2G14190 and ATTanz_1_2G29960 and ATTanz_1_3G30260 and ATTanz_1_3G46540 and ATTanz_1_4G14150 and AtCg00070 and AtCg00080 and AtCg00220 and AtCg00270 and AtCg00300 and AtCg00550 and AtCg00560 and AtCg00570 and AtCg00580 and AtCg00690 and AtCg00700

3201. photosystem II (PSII_h_EXP_382), EC 1.10.3.9
   2 H2O, water [chloroplast] + 4 H+, proton [chloroplast] + 4 Photon [chloroplast] + 2 Plastoquinone-9 [chloroplast] + 0.00847227 prot_G00024 [chloroplast] + 0.00585607 prot_G00137 [chloroplast] + 0.00852701 prot_G00232 [chloroplast] + 0.0043989 prot_G00284 [chloroplast] + 0.00411388 prot_G00503 [chloroplast] + 0.00354605 prot_G00579 [chloroplast] + 0.00334461 prot_G00816 [chloroplast] + 0.00721216 prot_G01079 [chloroplast] + 0.0106338 prot_G01365 [chloroplast] + 0.0118793 prot_G01575 [chloroplast] + 0.0266649 prot_G01696 [chloroplast] + 0.0033811 prot_G01765 [chloroplast] + 0.0167511 prot_G01767 [chloroplast] + 0.0144323 prot_P56761 [chloroplast] + 0.00342562 prot_P56779 [chloroplast] + 0.00150243 prot_P56781 [chloroplast] + 0.0025454 prot_P56782 [chloroplast] + 0.00239724 prot_P56790 [chloroplast] + 0.00163125 prot_P60129 [chloroplast] + 0.00139477 prot_P61839 [chloroplast] + 0.00161446 prot_P62095 [chloroplast] + 0.00152104 prot_P62100 [chloroplast] + 0.00138054 prot_P62109 [chloroplast] + 0.00172321 prot_P62113 [chloroplast] -> O2, oxygen [chloroplast] + 4 H+, proton [thylakoidLumen] + 2 Plastoquinol-9 [chloroplast]
   Genes: ATTanz_1_CG10110 and ATTanz_1_CG10590 and ATTanz_1_CG11350 and ATTanz_1_CG11360 and ATTanz_1_1G15490 and ATTanz_1_1G42390 and ATTanz_1_1G59910 and ATTanz_1_1G70640 and ATTanz_1_2G14190 and ATTanz_1_2G29960 and ATTanz_1_3G30260 and ATTanz_1_4G28350 and ATTanz_1_5G66040 and AtCg00070 and AtCg00080 and AtCg00220 and AtCg00270 and AtCg00300 and AtCg00550 and AtCg00560 and AtCg00570 and AtCg00580 and AtCg00690 and AtCg00700

3202. photosystem II (PSII_h_EXP_3820), EC 1.10.3.9
   2 H2O, water [chloroplast] + 4 H+, proton [chloroplast] + 4 Photon [chloroplast] + 2 Plastoquinone-9 [chloroplast] + 0.00847227 prot_G00024 [chloroplast] + 0.00585607 prot_G00137 [chloroplast] + 0.00852701 prot_G00232 [chloroplast] + 0.0043989 prot_G00284 [chloroplast] + 0.00411388 prot_G00503 [chloroplast] + 0.00354605 prot_G00579 [chloroplast] + 0.0105973 prot_G00800 [chloroplast] + 0.00334461 prot_G00816 [chloroplast] + 0.00747528 prot_G01199 [chloroplast] + 0.0033811 prot_G01684 [chloroplast] + 0.0266649 prot_G01696 [chloroplast] + 0.0118793 prot_G01726 [chloroplast] + 0.0167511 prot_G01767 [chloroplast] + 0.0144323 prot_P56761 [chloroplast] + 0.00342562 prot_P56779 [chloroplast] + 0.00150243 prot_P56781 [chloroplast] + 0.0025454 prot_P56782 [chloroplast] + 0.00239724 prot_P56790 [chloroplast] + 0.00163125 prot_P60129 [chloroplast] + 0.00139477 prot_P61839 [chloroplast] + 0.00161446 prot_P62095 [chloroplast] + 0.00152104 prot_P62100 [chloroplast] + 0.00138054 prot_P62109 [chloroplast] + 0.00172321 prot_P62113 [chloroplast] -> O2, oxygen [chloroplast] + 4 H+, proton [thylakoidLumen] + 2 Plastoquinol-9 [chloroplast]
   Genes: ATTanz_1_CG10040 and ATTanz_1_CG10590 and ATTanz_1_CG11350 and ATTanz_1_CG11570 and ATTanz_1_1G15490 and ATTanz_1_1G42390 and ATTanz_1_1G59910 and ATTanz_1_1G70640 and ATTanz_1_2G14190 and ATTanz_1_2G29960 and ATTanz_1_3G30260 and ATTanz_1_3G46540 and ATTanz_1_4G14150 and AtCg00070 and AtCg00080 and AtCg00220 and AtCg00270 and AtCg00300 and AtCg00550 and AtCg00560 and AtCg00570 and AtCg00580 and AtCg00690 and AtCg00700

3203. photosystem II (PSII_h_EXP_3821), EC 1.10.3.9
   2 H2O, water [chloroplast] + 4 H+, proton [chloroplast] + 4 Photon [chloroplast] + 2 Plastoquinone-9 [chloroplast] + 0.00847227 prot_G00024 [chloroplast] + 0.00585607 prot_G00137 [chloroplast] + 0.00852701 prot_G00232 [chloroplast] + 0.0043989 prot_G00284 [chloroplast] + 0.00411388 prot_G00503 [chloroplast] + 0.00354605 prot_G00579 [chloroplast] + 0.0105973 prot_G00800 [chloroplast] + 0.00334461 prot_G00816 [chloroplast] + 0.00747528 prot_G01199 [chloroplast] + 0.0118793 prot_G01589 [chloroplast] + 0.0170967 prot_G01731 [chloroplast] + 0.0033811 prot_G01765 [chloroplast] + 0.014829 prot_G01779 [chloroplast] + 0.0144323 prot_P56761 [chloroplast] + 0.00342562 prot_P56779 [chloroplast] + 0.00150243 prot_P56781 [chloroplast] + 0.0025454 prot_P56782 [chloroplast] + 0.00239724 prot_P56790 [chloroplast] + 0.00163125 prot_P60129 [chloroplast] + 0.00139477 prot_P61839 [chloroplast] + 0.00161446 prot_P62095 [chloroplast] + 0.00152104 prot_P62100 [chloroplast] + 0.00138054 prot_P62109 [chloroplast] + 0.00172321 prot_P62113 [chloroplast] -> O2, oxygen [chloroplast] + 4 H+, proton [thylakoidLumen] + 2 Plastoquinol-9 [chloroplast]
   Genes: ATTanz_1_CG10300 and ATTanz_1_CG10430 and ATTanz_1_CG11360 and ATTanz_1_CG11450 and ATTanz_1_1G15490 and ATTanz_1_1G42390 and ATTanz_1_1G59910 and ATTanz_1_1G70640 and ATTanz_1_2G14190 and ATTanz_1_2G29960 and ATTanz_1_3G30260 and ATTanz_1_3G46540 and ATTanz_1_4G14150 and AtCg00070 and AtCg00080 and AtCg00220 and AtCg00270 and AtCg00300 and AtCg00550 and AtCg00560 and AtCg00570 and AtCg00580 and AtCg00690 and AtCg00700

3204. photosystem II (PSII_h_EXP_3822), EC 1.10.3.9
   2 H2O, water [chloroplast] + 4 H+, proton [chloroplast] + 4 Photon [chloroplast] + 2 Plastoquinone-9 [chloroplast] + 0.00847227 prot_G00024 [chloroplast] + 0.00585607 prot_G00137 [chloroplast] + 0.00852701 prot_G00232 [chloroplast] + 0.0043989 prot_G00284 [chloroplast] + 0.00411388 prot_G00503 [chloroplast] + 0.00354605 prot_G00579 [chloroplast] + 0.0105973 prot_G00800 [chloroplast] + 0.00334461 prot_G00816 [chloroplast] + 0.00747528 prot_G01199 [chloroplast] + 0.0118793 prot_G01589 [chloroplast] + 0.0033811 prot_G01722 [chloroplast] + 0.0167511 prot_G01767 [chloroplast] + 0.014829 prot_G01779 [chloroplast] + 0.0144323 prot_P56761 [chloroplast] + 0.00342562 prot_P56779 [chloroplast] + 0.00150243 prot_P56781 [chloroplast] + 0.0025454 prot_P56782 [chloroplast] + 0.00239724 prot_P56790 [chloroplast] + 0.00163125 prot_P60129 [chloroplast] + 0.00139477 prot_P61839 [chloroplast] + 0.00161446 prot_P62095 [chloroplast] + 0.00152104 prot_P62100 [chloroplast] + 0.00138054 prot_P62109 [chloroplast] + 0.00172321 prot_P62113 [chloroplast] -> O2, oxygen [chloroplast] + 4 H+, proton [thylakoidLumen] + 2 Plastoquinol-9 [chloroplast]
   Genes: ATTanz_1_CG10300 and ATTanz_1_CG10430 and ATTanz_1_CG11350 and ATTanz_1_CG11460 and ATTanz_1_1G15490 and ATTanz_1_1G42390 and ATTanz_1_1G59910 and ATTanz_1_1G70640 and ATTanz_1_2G14190 and ATTanz_1_2G29960 and ATTanz_1_3G30260 and ATTanz_1_3G46540 and ATTanz_1_4G14150 and AtCg00070 and AtCg00080 and AtCg00220 and AtCg00270 and AtCg00300 and AtCg00550 and AtCg00560 and AtCg00570 and AtCg00580 and AtCg00690 and AtCg00700

3205. photosystem II (PSII_h_EXP_3823), EC 1.10.3.9
   2 H2O, water [chloroplast] + 4 H+, proton [chloroplast] + 4 Photon [chloroplast] + 2 Plastoquinone-9 [chloroplast] + 0.00847227 prot_G00024 [chloroplast] + 0.00585607 prot_G00137 [chloroplast] + 0.00852701 prot_G00232 [chloroplast] + 0.0043989 prot_G00284 [chloroplast] + 0.00411388 prot_G00503 [chloroplast] + 0.00354605 prot_G00579 [chloroplast] + 0.0105973 prot_G00800 [chloroplast] + 0.00334461 prot_G00816 [chloroplast] + 0.00747528 prot_G01199 [chloroplast] + 0.0266649 prot_G01698 [chloroplast] + 0.0118793 prot_G01706 [chloroplast] + 0.0170967 prot_G01731 [chloroplast] + 0.0033811 prot_G01765 [chloroplast] + 0.0144323 prot_P56761 [chloroplast] + 0.00342562 prot_P56779 [chloroplast] + 0.00150243 prot_P56781 [chloroplast] + 0.0025454 prot_P56782 [chloroplast] + 0.00239724 prot_P56790 [chloroplast] + 0.00163125 prot_P60129 [chloroplast] + 0.00139477 prot_P61839 [chloroplast] + 0.00161446 prot_P62095 [chloroplast] + 0.00152104 prot_P62100 [chloroplast] + 0.00138054 prot_P62109 [chloroplast] + 0.00172321 prot_P62113 [chloroplast] -> O2, oxygen [chloroplast] + 4 H+, proton [thylakoidLumen] + 2 Plastoquinol-9 [chloroplast]
   Genes: ATTanz_1_CG10190 and ATTanz_1_CG10540 and ATTanz_1_CG11360 and ATTanz_1_CG11450 and ATTanz_1_1G15490 and ATTanz_1_1G42390 and ATTanz_1_1G59910 and ATTanz_1_1G70640 and ATTanz_1_2G14190 and ATTanz_1_2G29960 and ATTanz_1_3G30260 and ATTanz_1_3G46540 and ATTanz_1_4G14150 and AtCg00070 and AtCg00080 and AtCg00220 and AtCg00270 and AtCg00300 and AtCg00550 and AtCg00560 and AtCg00570 and AtCg00580 and AtCg00690 and AtCg00700

3206. photosystem II (PSII_h_EXP_3824), EC 1.10.3.9
   2 H2O, water [chloroplast] + 4 H+, proton [chloroplast] + 4 Photon [chloroplast] + 2 Plastoquinone-9 [chloroplast] + 0.00847227 prot_G00024 [chloroplast] + 0.00585607 prot_G00137 [chloroplast] + 0.00852701 prot_G00232 [chloroplast] + 0.0043989 prot_G00284 [chloroplast] + 0.00411388 prot_G00503 [chloroplast] + 0.00354605 prot_G00579 [chloroplast] + 0.0105973 prot_G00800 [chloroplast] + 0.00334461 prot_G00816 [chloroplast] + 0.00747528 prot_G01199 [chloroplast] + 0.0266649 prot_G01698 [chloroplast] + 0.0118793 prot_G01706 [chloroplast] + 0.0033811 prot_G01722 [chloroplast] + 0.0167511 prot_G01767 [chloroplast] + 0.0144323 prot_P56761 [chloroplast] + 0.00342562 prot_P56779 [chloroplast] + 0.00150243 prot_P56781 [chloroplast] + 0.0025454 prot_P56782 [chloroplast] + 0.00239724 prot_P56790 [chloroplast] + 0.00163125 prot_P60129 [chloroplast] + 0.00139477 prot_P61839 [chloroplast] + 0.00161446 prot_P62095 [chloroplast] + 0.00152104 prot_P62100 [chloroplast] + 0.00138054 prot_P62109 [chloroplast] + 0.00172321 prot_P62113 [chloroplast] -> O2, oxygen [chloroplast] + 4 H+, proton [thylakoidLumen] + 2 Plastoquinol-9 [chloroplast]
   Genes: ATTanz_1_CG10190 and ATTanz_1_CG10540 and ATTanz_1_CG11350 and ATTanz_1_CG11460 and ATTanz_1_1G15490 and ATTanz_1_1G42390 and ATTanz_1_1G59910 and ATTanz_1_1G70640 and ATTanz_1_2G14190 and ATTanz_1_2G29960 and ATTanz_1_3G30260 and ATTanz_1_3G46540 and ATTanz_1_4G14150 and AtCg00070 and AtCg00080 and AtCg00220 and AtCg00270 and AtCg00300 and AtCg00550 and AtCg00560 and AtCg00570 and AtCg00580 and AtCg00690 and AtCg00700

3207. photosystem II (PSII_h_EXP_3825), EC 1.10.3.9
   2 H2O, water [chloroplast] + 4 H+, proton [chloroplast] + 4 Photon [chloroplast] + 2 Plastoquinone-9 [chloroplast] + 0.00847227 prot_G00024 [chloroplast] + 0.00585607 prot_G00137 [chloroplast] + 0.00852701 prot_G00232 [chloroplast] + 0.0043989 prot_G00284 [chloroplast] + 0.00411388 prot_G00503 [chloroplast] + 0.00354605 prot_G00579 [chloroplast] + 0.0105973 prot_G00800 [chloroplast] + 0.00334461 prot_G00816 [chloroplast] + 0.00747528 prot_G01199 [chloroplast] + 0.0033811 prot_G01684 [chloroplast] + 0.0118793 prot_G01706 [chloroplast] + 0.0167511 prot_G01767 [chloroplast] + 0.014829 prot_G01779 [chloroplast] + 0.0144323 prot_P56761 [chloroplast] + 0.00342562 prot_P56779 [chloroplast] + 0.00150243 prot_P56781 [chloroplast] + 0.0025454 prot_P56782 [chloroplast] + 0.00239724 prot_P56790 [chloroplast] + 0.00163125 prot_P60129 [chloroplast] + 0.00139477 prot_P61839 [chloroplast] + 0.00161446 prot_P62095 [chloroplast] + 0.00152104 prot_P62100 [chloroplast] + 0.00138054 prot_P62109 [chloroplast] + 0.00172321 prot_P62113 [chloroplast] -> O2, oxygen [chloroplast] + 4 H+, proton [thylakoidLumen] + 2 Plastoquinol-9 [chloroplast]
   Genes: ATTanz_1_CG10190 and ATTanz_1_CG10430 and ATTanz_1_CG11350 and ATTanz_1_CG11570 and ATTanz_1_1G15490 and ATTanz_1_1G42390 and ATTanz_1_1G59910 and ATTanz_1_1G70640 and ATTanz_1_2G14190 and ATTanz_1_2G29960 and ATTanz_1_3G30260 and ATTanz_1_3G46540 and ATTanz_1_4G14150 and AtCg00070 and AtCg00080 and AtCg00220 and AtCg00270 and AtCg00300 and AtCg00550 and AtCg00560 and AtCg00570 and AtCg00580 and AtCg00690 and AtCg00700